Cardiolipin Biosynthesis CL(20:5(5Z,8Z,11Z,14Z,17Z)/16:0/18:4(6Z,9Z,12Z,15Z)/20:3(11Z,14Z,17Z)) (SMP0233724)

Organism: Homo sapiens
Category: Metabolite Pathway / Metabolic

Reactions among these elements
1. Dihydroxyacetone phosphate + NADH => Glycerol 3-phosphate + NAD; enzyme: Glycerol-3-phosphate dehydrogenase [NAD(+)], cytoplasmic (GPD1)
2. Eicosapentaenoyl-CoA + Glycerol 3-phosphate => Coenzyme A + LysoPA(20:5(5Z,8Z,11Z,14Z,17Z)/0:0); enzyme: Glycerol-3-phosphate acyltransferase (GPAM)

Proteins
Glycerol-3-phosphate dehydrogenase [NAD(+)], cytoplasmic (GPD1, P21695); 1-Acyl-sn-glycerol-3-phosphate acyltransferase epsilon (AGPAT5, Q9NUQ2); Phosphatidate cytidylyltransferase 2 (CDS2, O95674); CDP-diacylglycerol--glycerol-3-phosphate 3-phosphatidyltransferase, mitochondrial (PGS1, Q32NB8); Phosphatidylglycerophosphatase and protein-tyrosine phosphatase 1 (PTPMT1, Q8WUK0); Cardiolipin synthase (CRLS1, Q9UJA2); Glycerol-3-phosphate acyltransferase

Genes in the diagram
GPAM

Metabolites
Coenzyme A; Cytidine monophosphate; Cytidine triphosphate; Dihydroxyacetone phosphate; Eicosapentaenoyl-CoA; Glycerol 3-phosphate; Hydrogen Ion; LysoPA(20:5(5Z,8Z,11Z,14Z,17Z)/0:0); NAD; NADH; PA(20:5(5Z,8Z,11Z,14Z,17Z)/16:0); PG(16:0/16:0); Phosphate; Pyrophosphate; Water

Description
Cardiolipin (CL) is an important component of the inner mitochondrial membrane where it constitutes about 20% of the total lipid composition. It is essential for the optimal function of numerous enzymes that are involved in mitochondrial energy metabolism (Wikipedia). Cardiolipin biosynthesis occurs mainly in the mitochondria, but there also exists an alternative synthesis route for CDP-diacylglycerol that takes place in the endoplasmic reticulum. This second route may supplement this pathway. All membrane-localized enzymes are coloured dark green in the image. First, dihydroxyacetone phosphate (or glycerone phosphate) from glycolysis is used by the cytosolic enzyme glycerol-3-phosphate dehydrogenase [NAD(+)] to synthesize sn-glycerol 3-phosphate. Second, the mitochondrial outer membrane enzyme glycerol-3-phosphate acyltransferase esterifies an acyl-group to the sn-1 position of sn-glycerol 3-phosphate to form 1-acyl-sn-glycerol 3-phosphate (lysophosphatidic acid or LPA). Third, the enzyme 1-acyl-sn-glycerol-3-phosphate acyltransferase converts LPA into phosphatidic acid (PA or 1,2-diacyl-sn-glycerol 3-phosphate) by esterifying an acyl-group to the sn-2 position of the glycerol backbone. PA is then transferred to the inner mitochondrial membrane to continue cardiolipin synthesis. Fourth, magnesium-dependent phosphatidate cytidylyltransferase catalyzes the conversion of PA into CDP-diacylglycerol. Fifth, CDP-diacylglycerol--glycerol-3-phosphate 3-phosphatidyltransferase synthesizes phosphatidylglycerophosphate (PGP). Sixth, phosphatidylglycerophosphatase and protein-tyrosine phosphatase dephosphorylates PGP to form phosphatidylglycerol (PG). Last, cardiolipin synthase catalyzes the synthesis of cardiolipin by transferring a phosphatidyl group from a second CDP-diacylglycerol to PG. It requires a divalent metal cation cofactor.

References
PMID 16678169, PMID 21173190, PMID 22409430, PMID 16460752, PMID 24549054, PMID 7772607, PMID 14702039, PMID 17974005